A KEGG organism pathway
Organism: Escherichia coli K-12 DH10B (Prokaryotes > Bacteria > Enterobacteria > Escherichia)
Derived from the reference map by orthology, which does not show that the pathway is active here.

## Genes
rfe (ECDH10B_3973): Undecaprenyl-phosphate alpha-N-acetylglucosaminyl 1-phosphate transferase [K02851; EC 2.7.8.33, 2.7.8.35]
wbbK (ECDH10B_2182): lipopolysaccharide biosynthesis protein [K23073]
wbbI (ECDH10B_2184): conserved protein [K23072; EC 2.4.1.-]

Name of this pathway: O-Antigen repeat unit biosynthesis - Escherichia coli K-12 DH10B
KEGG pathway ecd00542
Class: Metabolism > Glycan biosynthesis and metabolism
